AGORA2 Staphylococcus aureus subsp aureus COL: Propanoate metabolism
Organism: Staphylococcus aureus subsp aureus COL
5 reactions and 7 genes.

- Acetoacetate + ATP + CoA -> Acetoacetyl-CoA + AMP + Diphosphate in the cytosol. Acetoacetyl Coenzyme A:Acetate Coa-Transferase (EC 6.2.1.16), encoded by (SACOL_RS03210 or SACOL_RS00835 or SACOL_RS01095) and unknown gene. Rhea 16120; KEGG R01357; MetaNetX MNXR95136.
- 2-Oxobutanoate + CoA -> Formate + Propanoyl-CoA in the cytosol. 2-Oxobutanoate formate lyase (EC 2.3.1.54), encoded by SACOL_RS01040. MetaNetX MNXR3938.
- phosphate + Propanoyl-CoA -> CoA + Propanoyl phosphate in the cytosol. Phosphate acetyltransferase (EC 2.3.1.8), encoded by SACOL_RS03275. MetaNetX MNXR4501.
- ADP + Propanoyl phosphate <-> ATP + Propionate in the cytosol. Propionate kinase (EC 2.7.2.1), encoded by SACOL_RS09000. MetaNetX MNXR4375.
- ATP + CoA + Propionate -> ADP + phosphate + Propanoyl-CoA in the cytosol. Acetate Coenzyme A Ligase (ADP-Forming) (EC 6.2.1.13), encoded by SACOL_RS09130 and unknown gene. MetaNetX MNXR95221.